S_salivarius (behzadk/ParaGEM): Nucleotide Metabolism
Organism: an organism or community that the file does not name
4 reactions and 4 genes.
The model file names no subsystems; reactions are grouped by the subsystem or pathway that their identifiers have in BiGG, VMH, KEGG or MetaCyc, so a group may be only a fragment of its pathway.

1. Adenylate kinase (Inorganic triphosphate), EC 2.7.4.3
   AMP + Inorganic triphosphate <-> ADP + Diphosphate  (cytosol)
   Genes: DSM20560_01132

2. CMP deaminase, EC 3.5.4.12
   CMP + H+ + H2O -> Ammonium + UMP  (cytosol)
   Genes: DSM20560_00424

3. CTP synthase  NH3, EC 6.3.4.2
   ATP + Ammonium + UTP -> ADP + CTP + 2 H+ + Phosphate  (cytosol)
   Genes: DSM20560_01583

4. 5-Methylcytosine aminohydrolase, EC 3.5.4.1
   H+ + H2O + 5-Methylcytosine <-> Ammonium + Thymine  (cytosol)
   Genes: DSM20560_01187